MetaCyc:zeaxanthin biosynthesis in an organism or community that the file does not name
Subsystem of Model Exported from COBRA Toolbox (emilpaulitz/PCM), a genome-scale metabolic model of an organism or community that the file does not name. It holds 4 reactions and 2 genes.

- O2, oxygen + 2 H+, proton + 2 Reduced ferredoxin + beta-Carotene + 24.5069 prot_G00995 -> H2O, water + 2 Oxidized ferredoxin + beta-Cryptoxanthin in the chloroplast. beta-carotene,reduced ferredoxin [iron-sulfur] cluster:oxygen 3-oxidoreductase (EC 1.14.15.24), encoded by ATJea_4G32540. KEGG R07558; MetaNetX MNXR111179.
- O2, oxygen + 2 H+, proton + 2 Reduced ferredoxin + beta-Cryptoxanthin + 21.7211 prot_G00995 -> H2O, water + 2 Oxidized ferredoxin + Zeaxanthin in the chloroplast. beta-cryptoxanthin,reduced ferredoxin [iron-sulfur] cluster:oxygen 3-oxidoreductase (EC 1.14.15.24), encoded by ATJea_4G32540. KEGG R07559; MetaNetX MNXR111180.
- O2, oxygen + 2 H+, proton + 2 Reduced ferredoxin + beta-Cryptoxanthin + 0.634635 prot_G01296 -> H2O, water + 2 Oxidized ferredoxin + Zeaxanthin in the chloroplast. beta-cryptoxanthin,reduced ferredoxin [iron-sulfur] cluster:oxygen 3-oxidoreductase (EC 1.14.15.24), encoded by ATJea_5G51440. KEGG R07559; MetaNetX MNXR111180.
- O2, oxygen + 2 H+, proton + 2 Reduced ferredoxin + beta-Carotene + 0.981764 prot_G01296 -> H2O, water + 2 Oxidized ferredoxin + beta-Cryptoxanthin in the chloroplast. beta-carotene,reduced ferredoxin [iron-sulfur] cluster:oxygen 3-oxidoreductase (EC 1.14.15.24), encoded by ATJea_5G51440. KEGG R07558; MetaNetX MNXR111179.